target_model_Cluster04_nrps (kaist-sbml/gem): alpha-Linolenic acid metabolism
Organism: an organism or community that the file does not name
7 reactions and 22 genes.

reaction | equation | compartment | EC | gene rule | PMID
R07889: rxn07679 | trans-2-Enoyl-OPC8-CoA + H2O ⇌ 3-Hydroxy-OPC8-CoA | cytoplasm | - | SAP1_RS07250 or SAP1_RS12150 or SAP1_RS37175 or SAP1_RS06730 or SAP1_RS32015 or SAP1_RS04095 | -
R07888: rxn07678 | trans-2-Enoyl-OPC8-CoA + Flavin adenine dinucleotide reduced ⇌ Flavin adenine dinucleotide oxidized + OPC8-CoA | cytoplasm | - | SAP1_RS19200 | -
R07892: rxn07682 | trans-2-Enoyl-OPC6-CoA + Flavin adenine dinucleotide reduced ⇌ OPC6-CoA + Flavin adenine dinucleotide oxidized | cytoplasm | - | SAP1_RS19200 | -
R07859: rxn07649 | phosphatidylcholine + H2O ⇌ 1-Acyl-sn-glycero-3-phosphocholine + alpha-linolenate | cytoplasm | - | SAP1_RS29895 or SAP1_RS05900 or SAP1_RS17315 or SAP1_RS36460 or SAP1_RS11110 or SAP1_RS35725 or SAP1_RS20135 or SAP1_RS10390 or SAP1_RS37660 or SAP1_RS32870 or SAP1_RS10980 or SAP1_RS08710 or SAP1_RS18205 or SAP1_RS33890 or SAP1_RS26820 | -
R07893: rxn07683 | H2O + trans-2-Enoyl-OPC6-CoA ⇌ 3-Hydroxy-OPC6-CoA | cytoplasm | - | SAP1_RS07250 or SAP1_RS12150 or SAP1_RS37175 or SAP1_RS06730 or SAP1_RS32015 or SAP1_RS04095 | -
R07896: rxn07686 | trans-2-Enoyl-OPC4-CoA + Flavin adenine dinucleotide reduced ⇌ Flavin adenine dinucleotide oxidized + OPC4-CoA | cytoplasm | - | SAP1_RS19200 | -
R07897: rxn07687 | H2O + trans-2-Enoyl-OPC4-CoA ⇌ 3-Hydroxy-OPC4-CoA | cytoplasm | - | SAP1_RS07250 or SAP1_RS12150 or SAP1_RS37175 or SAP1_RS06730 or SAP1_RS32015 or SAP1_RS04095 | -

Genes: SAP1_RS07250, SAP1_RS12150, SAP1_RS37175, SAP1_RS06730, SAP1_RS32015, SAP1_RS04095, SAP1_RS19200, SAP1_RS29895, SAP1_RS05900, SAP1_RS17315, SAP1_RS36460, SAP1_RS11110, SAP1_RS35725, SAP1_RS20135, SAP1_RS10390, SAP1_RS37660, SAP1_RS32870, SAP1_RS10980, SAP1_RS08710, SAP1_RS18205, SAP1_RS33890, SAP1_RS26820